A KEGG organism pathway
Organism: Maribacter sp. 1_2014MBL_MicDiv (Prokaryotes > Bacteria > Bacteroidota > Maribacter)
Genes are placed on KEGG's reference pathway by orthology. The organism may not use every step.

Reaction sequence 1:
(1) L-Glutamate => L-Glutamyl-tRNA(Glu). tRNA(Glu) + L-Glutamate + ATP <=> L-Glutamyl-tRNA(Glu) + Diphosphate + AMP (R05578, EC 6.1.1.17). Catalysed by glutamyl-tRNA synthetase: YQ22_08180.
(2) L-Glutamyl-tRNA(Glu) => (S)-4-Amino-5-oxopentanoate. L-Glutamyl-tRNA(Glu) + NADPH + H+ <=> (S)-4-Amino-5-oxopentanoate + tRNA(Glu) + NADP+ (R04109, EC 1.2.1.70). Catalysed by glutamyl-tRNA reductase: YQ22_09010.
(3) (S)-4-Amino-5-oxopentanoate => 5-Aminolevulinate. 5-Aminolevulinate <=> (S)-4-Amino-5-oxopentanoate (R02272, EC 5.4.3.8). Catalysed by glutamate-1-semialdehyde 2,1-aminomutase: YQ22_04735.
(4) 5-Aminolevulinate => Porphobilinogen. 2 5-Aminolevulinate <=> Porphobilinogen + 2 H2O (R00036, EC 4.2.1.24). Catalysed by porphobilinogen synthase: YQ22_08940.
(5) Porphobilinogen => Hydroxymethylbilane. 4 Porphobilinogen + H2O <=> Hydroxymethylbilane + 4 Ammonia (R00084, EC 2.5.1.61). Catalysed by hydroxymethylbilane synthase: YQ22_09005.
(6) Hydroxymethylbilane => Uroporphyrinogen III. Hydroxymethylbilane <=> Uroporphyrinogen III + H2O (R03165, EC 4.2.1.75). Catalysed by uroporphyrinogen-III synthase: YQ22_06295.
(7) Uroporphyrinogen III => Coproporphyrinogen III. Uroporphyrinogen III <=> Coproporphyrinogen III + 4 CO2 (R03197, EC 4.1.1.37). Catalysed by uroporphyrinogen decarboxylase: hemE (YQ22_09000).
(8) Coproporphyrinogen III => Protoporphyrinogen IX. Coproporphyrinogen III + Oxygen <=> Protoporphyrinogen IX + 2 CO2 + 2 H2O (R03220, EC 1.3.3.3). Catalysed by coproporphyrinogen III oxidase: YQ22_08985. Alternatively: Coproporphyrinogen III + 2 S-Adenosyl-L-methionine <=> Protoporphyrinogen IX + 2 CO2 + 2 L-Methionine + 2 5'-Deoxyadenosine (R06895, EC 1.3.98.3). Catalysed by oxygen-independent coproporphyrinogen III oxidase: YQ22_01250.
(9) Protoporphyrinogen IX => Protoporphyrin. Protoporphyrinogen IX + 3 Acceptor <=> Protoporphyrin + 3 Reduced acceptor (R12605, EC 1.3.99.-). Catalysed by protoporphyrinogen IX oxidase: YQ22_09120.
(10) Protoporphyrin => Heme. Protoporphyrin + Fe2+ <=> Heme + 2 H+ (R00310, EC 4.98.1.1). Catalysed by protoporphyrin/coproporphyrin ferrochelatase: YQ22_09030.

Reaction sequence 2:
(1) UMP <=> UDP. ATP + UMP <=> ADP + UDP (R00158, EC 2.7.4.22). Catalysed by uridylate kinase: pyrH (YQ22_10935).
(2) UDP <=> UTP. ATP + UDP <=> ADP + UTP (R00156, EC 2.7.4.6). Catalysed by nucleoside-diphosphate kinase: YQ22_14545.
(3) UTP => CTP. ATP + UTP + Ammonia <=> ADP + Orthophosphate + CTP (R00571, EC 6.3.4.2). Catalysed by CTP synthase: YQ22_02880. Alternatively: ATP + UTP + L-Glutamine + H2O <=> ADP + Orthophosphate + CTP + L-Glutamate (R00573, EC 6.3.4.2). Catalysed by CTP synthase: YQ22_02880.
(4) CTP <=> CDP. ATP + CDP <=> ADP + CTP (R00570, EC 2.7.4.6). Catalysed by nucleoside-diphosphate kinase: YQ22_14545.

Reaction sequence 3:
(1) Pantothenate => D-4'-Phosphopantothenate. ATP + Pantothenate <=> ADP + D-4'-Phosphopantothenate (R03018, EC 2.7.1.33). Catalysed by type III pantothenate kinase: YQ22_05710.
(2) D-4'-Phosphopantothenate => (R)-4'-Phosphopantothenoyl-L-cysteine. CTP + D-4'-Phosphopantothenate + L-Cysteine <=> CMP + Diphosphate + (R)-4'-Phosphopantothenoyl-L-cysteine (R04231, EC 6.3.2.5). Catalysed by phosphopantothenoylcysteine decarboxylase / phosphopantothenate---cysteine ligase: YQ22_18645.
(3) (R)-4'-Phosphopantothenoyl-L-cysteine => Pantetheine 4'-phosphate. (R)-4'-Phosphopantothenoyl-L-cysteine <=> Pantetheine 4'-phosphate + CO2 (R03269, EC 4.1.1.36). Catalysed by phosphopantothenoylcysteine decarboxylase / phosphopantothenate---cysteine ligase: YQ22_18645.
(4) Pantetheine 4'-phosphate => Dephospho-CoA. ATP + Pantetheine 4'-phosphate <=> Diphosphate + Dephospho-CoA (R03035, EC 2.7.7.3). Catalysed by pantetheine-phosphate adenylyltransferase: YQ22_03405.
(5) Dephospho-CoA => CoA. ATP + Dephospho-CoA <=> ADP + CoA (R00130, EC 2.7.1.24). Catalysed by dephospho-CoA kinase: YQ22_18615.

Reaction sequence 4:
(1) Pimeloyl-[acyl-carrier protein] => 8-Amino-7-oxononanoate. Pimeloyl-[acyl-carrier protein] + L-Alanine <=> 8-Amino-7-oxononanoate + Acyl-carrier protein + CO2 (R10124, EC 2.3.1.47). Catalysed by 8-amino-7-oxononanoate synthase: YQ22_01090, YQ22_06670.
(2) New starting compound: Pimeloyl-CoA => 8-Amino-7-oxononanoate. Pimeloyl-CoA + L-Alanine <=> 8-Amino-7-oxononanoate + CoA + CO2 (R03210, EC 2.3.1.47). Catalysed by 8-amino-7-oxononanoate synthase: YQ22_01090, YQ22_06670.
(3) 8-Amino-7-oxononanoate => 7,8-Diaminononanoate. S-Adenosyl-L-methionine + 8-Amino-7-oxononanoate <=> S-Adenosyl-4-methylthio-2-oxobutanoate + 7,8-Diaminononanoate (R03231, EC 2.6.1.62). Catalysed by adenosylmethionine---8-amino-7-oxononanoate aminotransferase: YQ22_06650.
(4) 7,8-Diaminononanoate => Dethiobiotin. ATP + 7,8-Diaminononanoate + CO2 <=> ADP + Orthophosphate + Dethiobiotin (R03182, EC 6.3.3.3). Catalysed by dethiobiotin synthetase: YQ22_06660.
(5) Dethiobiotin => Biotin. Dethiobiotin + Sulfur donor + 2 S-Adenosyl-L-methionine + 2 e- + 2 H+ <=> Biotin + 2 L-Methionine + 2 5'-Deoxyadenosine (R01078, EC 2.8.1.6). Catalysed by biotin synthase: YQ22_06640.

Reaction sequence 5:
(1) IMP => N6-(1,2-Dicarboxyethyl)-AMP. GTP + IMP + L-Aspartate <=> GDP + Orthophosphate + N6-(1,2-Dicarboxyethyl)-AMP (R01135, EC 6.3.4.4). Catalysed by adenylosuccinate synthase: YQ22_14430.
(2) N6-(1,2-Dicarboxyethyl)-AMP => AMP. N6-(1,2-Dicarboxyethyl)-AMP <=> Fumarate + AMP (R01083, EC 4.3.2.2). Catalysed by adenylosuccinate lyase: YQ22_00260.
(3) AMP => ADP. ATP + AMP <=> 2 ADP (R00127, EC 2.7.4.3). Catalysed by adenylate kinase: YQ22_11510.
(4) ADP => ATP. ATP + NDP <=> ADP + Nucleoside triphosphate (R00331, EC 2.7.4.6). Catalysed by nucleoside-diphosphate kinase: YQ22_14545.

Reaction sequence 6:
(1) Octanoyl-[acp] => [Lipoyl-carrier protein E2]-N6-octanoyl-L-lysine. Octanoyl-[acp] + Lipoyl-carrier protein E2 <=> [Lipoyl-carrier protein E2]-N6-octanoyl-L-lysine + Acyl-carrier protein (R12427, EC 2.3.1.181). Catalysed by lipoyl(octanoyl) transferase: YQ22_04680.
(2) [Lipoyl-carrier protein E2]-N6-octanoyl-L-lysine => Enzyme N6-(dihydrolipoyl)lysine. [Lipoyl-carrier protein E2]-N6-octanoyl-L-lysine + [Fe-S] cluster scaffold protein carrying a [4Fe-4S]2+ cluster + 2 S-Adenosyl-L-methionine + 2 Reduced [2Fe-2S] ferredoxin + 8 H+ <=> Enzyme N6-(dihydrolipoyl)lysine + [Fe-S] cluster scaffold protein + 2 Hydrogen sulfide + 4 Fe2+ + 2 L-Methionine + 2 5'-Deoxyadenosine + 2 Oxidized [2Fe-2S] ferredoxin (R12423, EC 2.8.1.8). Catalysed by lipoyl synthase: YQ22_03545.
(3) From the substrate of step 1: Octanoyl-[acp] => [Glycine cleavage system H]-N6-octanoyl-L-lysine. Octanoyl-[acp] + Glycine cleavage system H <=> [Glycine cleavage system H]-N6-octanoyl-L-lysine + Acyl-carrier protein (R12428, EC 2.3.1.181). Catalysed by lipoyl(octanoyl) transferase: YQ22_04680.
(4) [Glycine cleavage system H]-N6-octanoyl-L-lysine => Dihydrolipoylprotein. [Glycine cleavage system H]-N6-octanoyl-L-lysine + [Fe-S] cluster scaffold protein carrying a [4Fe-4S]2+ cluster + 2 S-Adenosyl-L-methionine + 2 Reduced [2Fe-2S] ferredoxin + 8 H+ <=> Dihydrolipoylprotein + [Fe-S] cluster scaffold protein + 2 Hydrogen sulfide + 4 Fe2+ + 2 L-Methionine + 2 5'-Deoxyadenosine + 2 Oxidized [2Fe-2S] ferredoxin (R12424, EC 2.8.1.8). Catalysed by lipoyl synthase: YQ22_03545.

Reaction sequence 7 (genes listed for only part of it):
(1) GTP => 2,5-Diamino-6-(5-phospho-D-ribosylamino)pyrimidin-4(3H)-one. GTP + 4 H2O <=> Formate + 2,5-Diamino-6-(5-phospho-D-ribosylamino)pyrimidin-4(3H)-one + 2 Orthophosphate (R00425, EC 3.5.4.25). Catalysed by 3,4-dihydroxy 2-butanone 4-phosphate synthase / GTP cyclohydrolase II: YQ22_15675.
(2) 2,5-Diamino-6-(5-phospho-D-ribosylamino)pyrimidin-4(3H)-one => 5-Amino-6-(5'-phosphoribosylamino)uracil. 2,5-Diamino-6-(5-phospho-D-ribosylamino)pyrimidin-4(3H)-one + H2O <=> 5-Amino-6-(5'-phosphoribosylamino)uracil + Ammonia (R03459, EC 3.5.4.26). Catalysed by diaminohydroxyphosphoribosylaminopyrimidine deaminase / 5-amino-6-(5-phosphoribosylamino)uracil reductase: YQ22_18745.
(3) 5-Amino-6-(5'-phosphoribosylamino)uracil => 5-Amino-6-(5'-phospho-D-ribitylamino)uracil. 5-Amino-6-(5'-phospho-D-ribitylamino)uracil + NADP+ <=> 5-Amino-6-(5'-phosphoribosylamino)uracil + NADPH + H+ (R03458, EC 1.1.1.193). Catalysed by diaminohydroxyphosphoribosylaminopyrimidine deaminase / 5-amino-6-(5-phosphoribosylamino)uracil reductase: YQ22_18745.
(4) 5-Amino-6-(5'-phospho-D-ribitylamino)uracil => 5-Amino-6-(1-D-ribitylamino)uracil. Reaction R07280. No gene is listed for this step.
(5) New starting compound: D-Ribulose 5-phosphate => L-3,4-Dihydroxybutan-2-one 4-phosphate. D-Ribulose 5-phosphate <=> L-3,4-Dihydroxybutan-2-one 4-phosphate + Formate (R07281, EC 4.1.99.12). Catalysed by 3,4-dihydroxy 2-butanone 4-phosphate synthase / GTP cyclohydrolase II: YQ22_15675.
(6) 5-Amino-6-(1-D-ribitylamino)uracil + L-3,4-Dihydroxybutan-2-one 4-phosphate => 6,7-Dimethyl-8-(D-ribityl)lumazine. 5-Amino-6-(1-D-ribitylamino)uracil + L-3,4-Dihydroxybutan-2-one 4-phosphate <=> 6,7-Dimethyl-8-(D-ribityl)lumazine + 2 H2O + Orthophosphate (R04457, EC 2.5.1.78). Catalysed by 6,7-dimethyl-8-ribityllumazine synthase: YQ22_14570.
(7) 6,7-Dimethyl-8-(D-ribityl)lumazine => Riboflavin. 2 6,7-Dimethyl-8-(D-ribityl)lumazine <=> Riboflavin + 5-Amino-6-(1-D-ribitylamino)uracil (R00066, EC 2.5.1.9). Catalysed by riboflavin synthase: YQ22_07630.
(8) Riboflavin => FMN. ATP + Riboflavin <=> ADP + FMN (R00549, EC 2.7.1.26). Catalysed by riboflavin kinase / FMN adenylyltransferase: YQ22_10155.
(9) FMN => FAD. ATP + FMN <=> Diphosphate + FAD (R00161, EC 2.7.7.2). Catalysed by riboflavin kinase / FMN adenylyltransferase: YQ22_10155.

Reaction sequence 8 (genes listed for only part of it):
(1) Malonyl-[acyl-carrier protein] => Malonyl-[acp] methyl ester. Reaction R09543. No gene is listed for this step.
(2) Malonyl-[acp] methyl ester => 3-Ketoglutaryl-[acp] methyl ester. Malonyl-[acp] methyl ester + Malonyl-[acyl-carrier protein] <=> 3-Ketoglutaryl-[acp] methyl ester + CO2 + Acyl-carrier protein (R10115, EC 2.3.1.179). Catalysed by 3-oxoacyl-[acyl-carrier-protein] synthase II: YQ22_07285, YQ22_18180.
(3) 3-Ketoglutaryl-[acp] methyl ester => 3-Hydroxyglutaryl-[acp] methyl ester. 3-Ketoglutaryl-[acp] methyl ester + NADPH + H+ <=> 3-Hydroxyglutaryl-[acp] methyl ester + NADP+ (R10116, EC 1.1.1.100). Catalysed by 3-oxoacyl-[acyl-carrier protein] reductase: YQ22_00110, YQ22_11645, YQ22_14885, YQ22_16860.
(4) 3-Hydroxyglutaryl-[acp] methyl ester => Enoylglutaryl-[acp] methyl ester. 3-Hydroxyglutaryl-[acp] methyl ester <=> Enoylglutaryl-[acp] methyl ester + H2O (R10117, EC 4.2.1.59). Catalysed by 3-hydroxyacyl-[acyl-carrier-protein] dehydratase: YQ22_18185.
(5) Enoylglutaryl-[acp] methyl ester => Glutaryl-[acp] methyl ester. Enoylglutaryl-[acp] methyl ester + NADPH + H+ <=> Glutaryl-[acp] methyl ester + NADP+ (R10118, EC 1.3.1.10). Catalysed by enoyl-[acyl-carrier protein] reductase I: YQ22_18630.
(6) Glutaryl-[acp] methyl ester => 3-Ketopimeloyl-[acp] methyl ester. Glutaryl-[acp] methyl ester + Malonyl-[acyl-carrier protein] <=> 3-Ketopimeloyl-[acp] methyl ester + CO2 + Acyl-carrier protein (R10119, EC 2.3.1.179). Catalysed by 3-oxoacyl-[acyl-carrier-protein] synthase II: YQ22_07285, YQ22_18180.
(7) 3-Ketopimeloyl-[acp] methyl ester => 3-Hydroxypimeloyl-[acp] methyl ester. 3-Ketopimeloyl-[acp] methyl ester + NADPH + H+ <=> 3-Hydroxypimeloyl-[acp] methyl ester + NADP+ (R10120, EC 1.1.1.100). Catalysed by 3-oxoacyl-[acyl-carrier protein] reductase: YQ22_00110, YQ22_11645, YQ22_14885, YQ22_16860.
(8) 3-Hydroxypimeloyl-[acp] methyl ester => Enoylpimeloyl-[acp] methyl ester. 3-Hydroxypimeloyl-[acp] methyl ester <=> Enoylpimeloyl-[acp] methyl ester + H2O (R10121, EC 4.2.1.59). Catalysed by 3-hydroxyacyl-[acyl-carrier-protein] dehydratase: YQ22_18185.
(9) Enoylpimeloyl-[acp] methyl ester => Pimeloyl-[acyl-carrier protein] methyl ester. Enoylpimeloyl-[acp] methyl ester + NADPH + H+ <=> Pimeloyl-[acyl-carrier protein] methyl ester + NADP+ (R10122, EC 1.3.1.10). Catalysed by enoyl-[acyl-carrier protein] reductase I: YQ22_18630.
(10) Pimeloyl-[acyl-carrier protein] methyl ester => Pimeloyl-[acyl-carrier protein]. Reaction R09725. No gene is listed for this step.

Reaction sequence 9 (genes listed for only part of it):
(1) GTP => Formamidopyrimidine nucleoside triphosphate. GTP + H2O <=> Formamidopyrimidine nucleoside triphosphate (R00428, EC 3.5.4.16). Catalysed by GTP cyclohydrolase IA: YQ22_12740, YQ22_16635, YQ22_17890.
(2) Formamidopyrimidine nucleoside triphosphate => 2,5-Diaminopyrimidine nucleoside triphosphate. Formamidopyrimidine nucleoside triphosphate + H2O <=> 2,5-Diaminopyrimidine nucleoside triphosphate + Formate (R05046, EC 3.5.4.16). Catalysed by GTP cyclohydrolase IA: YQ22_12740, YQ22_16635, YQ22_17890.
(3) 2,5-Diaminopyrimidine nucleoside triphosphate <=> 2,5-Diamino-6-(5'-triphosphoryl-3',4'-trihydroxy-2'-oxopentyl)-amino-4-oxopyrimidine (R05048, EC 3.5.4.16). Catalysed by GTP cyclohydrolase IA: YQ22_12740, YQ22_16635, YQ22_17890.
(4) 2,5-Diamino-6-(5'-triphosphoryl-3',4'-trihydroxy-2'-oxopentyl)-amino-4-oxopyrimidine => 7,8-Dihydroneopterin 3'-triphosphate. 7,8-Dihydroneopterin 3'-triphosphate + H2O <=> 2,5-Diamino-6-(5'-triphosphoryl-3',4'-trihydroxy-2'-oxopentyl)-amino-4-oxopyrimidine (R04639, EC 3.5.4.16). Catalysed by GTP cyclohydrolase IA: YQ22_12740, YQ22_16635, YQ22_17890.
(5) 7,8-Dihydroneopterin 3'-triphosphate => Dihydroneopterin phosphate. Reaction R04638. No gene is listed for this step.
(6) Dihydroneopterin phosphate => 7,8-Dihydroneopterin. Reaction R04621. No gene is listed for this step.
  Alternative to steps 5-6: 7,8-Dihydroneopterin 3'-triphosphate => 7,8-Dihydroneopterin. 7,8-Dihydroneopterin 3'-triphosphate + 3 H2O <=> 7,8-Dihydroneopterin + 3 Orthophosphate (R04620, EC 3.1.3.1). Catalysed by alkaline phosphatase: YQ22_12180, YQ22_12205; alkaline phosphatase D: YQ22_13795, YQ22_14540.
(7) 7,8-Dihydroneopterin => 6-(Hydroxymethyl)-7,8-dihydropterin. 7,8-Dihydroneopterin <=> Glycolaldehyde + 6-(Hydroxymethyl)-7,8-dihydropterin (R03504, EC 4.1.2.25). Catalysed by 7,8-dihydroneopterin aldolase/epimerase/oxygenase: YQ22_08250.
(8) 6-(Hydroxymethyl)-7,8-dihydropterin => 6-Hydroxymethyl-7,8-dihydropterin diphosphate. Reaction R03503. No gene is listed for this step.
(9) From the product of step 7: 6-(Hydroxymethyl)-7,8-dihydropterin => Dihydropteroate. 6-(Hydroxymethyl)-7,8-dihydropterin + 4-Aminobenzoate <=> Dihydropteroate + H2O (R03066, EC 2.5.1.15). Catalysed by dihydropteroate synthase: YQ22_12835.
(10) From the product of step 8: 6-Hydroxymethyl-7,8-dihydropterin diphosphate => Dihydropteroate. 6-Hydroxymethyl-7,8-dihydropterin diphosphate + 4-Aminobenzoate <=> Diphosphate + Dihydropteroate (R03067, EC 2.5.1.15). Catalysed by dihydropteroate synthase: YQ22_12835.
(11) Dihydropteroate => Dihydrofolate. ATP + Dihydropteroate + L-Glutamate <=> ADP + Orthophosphate + Dihydrofolate (R02237, EC 6.3.2.12, 6.3.2.17). Catalysed by dihydrofolate synthase / folylpolyglutamate synthase: YQ22_04550.
(12) Dihydrofolate <=> Tetrahydrofolate. Tetrahydrofolate + NAD+ <=> Dihydrofolate + NADH + H+ (R00936, EC 1.5.1.3). Catalysed by dihydrofolate reductase: YQ22_04420. Alternatively: Tetrahydrofolate + NADP+ <=> Dihydrofolate + NADPH + H+ (R00939, EC 1.5.1.3). Catalysed by dihydrofolate reductase: YQ22_04420.

Reaction sequence 10 (genes listed for only part of it):
(1) Chorismate <=> Isochorismate. Reaction R01717. No gene is listed for this step.
(2) Isochorismate => 2-Succinyl-5-enolpyruvyl-6-hydroxy-3-cyclohexene-1-carboxylate. Isochorismate + 2-Oxoglutarate <=> 2-Succinyl-5-enolpyruvyl-6-hydroxy-3-cyclohexene-1-carboxylate + CO2 (R08165, EC 2.2.1.9). Catalysed by 2-succinyl-5-enolpyruvyl-6-hydroxy-3-cyclohexene-1-carboxylate synthase: YQ22_15175.
(3) 2-Succinyl-5-enolpyruvyl-6-hydroxy-3-cyclohexene-1-carboxylate => (1R,6R)-6-Hydroxy-2-succinylcyclohexa-2,4-diene-1-carboxylate. Reaction R08166. No gene is listed for this step.
(4) (1R,6R)-6-Hydroxy-2-succinylcyclohexa-2,4-diene-1-carboxylate => 2-Succinylbenzoate. 2-Succinylbenzoate + H2O <=> (1R,6R)-6-Hydroxy-2-succinylcyclohexa-2,4-diene-1-carboxylate (R04031, EC 4.2.1.113). Catalysed by o-succinylbenzoate synthase: YQ22_15215.
(5) 2-Succinylbenzoate => 2-Succinylbenzoyl-CoA. ATP + 2-Succinylbenzoate + CoA <=> AMP + Diphosphate + 2-Succinylbenzoyl-CoA (R04030, EC 6.2.1.26). Catalysed by o-succinylbenzoate---CoA ligase: YQ22_15225.
(6) 2-Succinylbenzoyl-CoA => 1,4-Dihydroxy-2-naphthoyl-CoA. 2-Succinylbenzoyl-CoA <=> 1,4-Dihydroxy-2-naphthoyl-CoA + H2O (R07263, EC 4.1.3.36). Catalysed by naphthoate synthase: YQ22_17300.
(7) 1,4-Dihydroxy-2-naphthoyl-CoA => 1,4-Dihydroxy-2-naphthoate. 1,4-Dihydroxy-2-naphthoyl-CoA + H2O <=> 1,4-Dihydroxy-2-naphthoate + CoA (R07262, EC 3.1.2.28). Catalysed by 1,4-dihydroxy-2-naphthoyl-CoA hydrolase: YQ22_15165.
(8) 1,4-Dihydroxy-2-naphthoate + all-trans-Polyprenyl diphosphate => Demethylmenaquinol. all-trans-Polyprenyl diphosphate + 1,4-Dihydroxy-2-naphthoate <=> Demethylmenaquinol + Diphosphate + CO2 (R10757, EC 2.5.1.74). Catalysed by 1,4-dihydroxy-2-naphthoate polyprenyltransferase: YQ22_15195.
(9) Demethylmenaquinol => Menaquinol. Demethylmenaquinol + S-Adenosyl-L-methionine <=> Menaquinol + S-Adenosyl-L-homocysteine (R09736, EC 2.1.1.163). Catalysed by demethylmenaquinone methyltransferase / 2-methoxy-6-polyprenyl-1,4-benzoquinol methylase: YQ22_03845.

Reaction sequence 11 (genes listed for only part of it):
(1) L-Glutamyl-tRNA(Glu) => (S)-4-Amino-5-oxopentanoate. Reaction R04109 (YQ22_09010), as in step 2 of reaction sequence 1.
(2) (S)-4-Amino-5-oxopentanoate => 5-Aminolevulinate. Reaction R02272 (YQ22_04735), as in step 3 of reaction sequence 1.
(3) 5-Aminolevulinate => Porphobilinogen. Reaction R00036 (YQ22_08940), as in step 4 of reaction sequence 1.
(4) Porphobilinogen => Hydroxymethylbilane. Reaction R00084 (YQ22_09005), as in step 5 of reaction sequence 1.
(5) Hydroxymethylbilane => Uroporphyrinogen III. Reaction R03165 (YQ22_06295), as in step 6 of reaction sequence 1.
(6) Uroporphyrinogen III => Precorrin 2. 2 S-Adenosyl-L-methionine + Uroporphyrinogen III <=> 2 S-Adenosyl-L-homocysteine + Precorrin 2 (R03194, EC 2.1.1.107). Catalysed by uroporphyrin-III C-methyltransferase: YQ22_04230, YQ22_07805.
(7) Precorrin 2 => Sirohydrochlorin. Precorrin 2 + NAD+ <=> Sirohydrochlorin + NADH + H+ (R03947, EC 1.3.1.76). Catalysed by precorrin-2 dehydrogenase: YQ22_07830.
(8) Sirohydrochlorin => Siroheme. Reaction R02864. No gene is listed for this step.

Reaction sequence 12 (genes listed for only part of it):
(1) L-Tryptophan => L-Formylkynurenine. L-Tryptophan + Oxygen <=> L-Formylkynurenine (R00678, EC 1.13.11.11). Catalysed by tryptophan 2,3-dioxygenase: YQ22_06870.
(2) L-Formylkynurenine => L-Kynurenine. Reaction R01959. No gene is listed for this step.
(3) L-Kynurenine => 3-Hydroxy-L-kynurenine. L-Kynurenine + Oxygen + NADPH + H+ <=> 3-Hydroxy-L-kynurenine + NADP+ + H2O (R01960, EC 1.14.13.9). Catalysed by kynurenine 3-monooxygenase: YQ22_03575.
(4) 3-Hydroxy-L-kynurenine => 3-Hydroxyanthranilate. 3-Hydroxy-L-kynurenine + H2O <=> 3-Hydroxyanthranilate + L-Alanine (R02668, EC 3.7.1.3). Catalysed by kynureninase: YQ22_03650.
(5) 3-Hydroxyanthranilate => 2-Amino-3-carboxymuconate semialdehyde. 3-Hydroxyanthranilate + Oxygen <=> 2-Amino-3-carboxymuconate semialdehyde (R02665, EC 1.13.11.6). Catalysed by 3-hydroxyanthranilate 3,4-dioxygenase: YQ22_07065.
(6) 2-Amino-3-carboxymuconate semialdehyde => Quinolinate. Quinolinate + H2O <=> 2-Amino-3-carboxymuconate semialdehyde (R04293). Non-enzymatic.
(7) Quinolinate => Nicotinate D-ribonucleotide. Nicotinate D-ribonucleotide + Diphosphate + CO2 <=> Quinolinate + 5-Phospho-alpha-D-ribose 1-diphosphate (R03348, EC 2.4.2.19). Catalysed by nicotinate-nucleotide pyrophosphorylase (carboxylating): YQ22_00165.
(8) Nicotinate D-ribonucleotide => Deamino-NAD+. ATP + Nicotinate D-ribonucleotide <=> Diphosphate + Deamino-NAD+ (R03005, EC 2.7.7.18). Catalysed by nicotinate-nucleotide adenylyltransferase: YQ22_09310.
(9) Deamino-NAD+ => NAD+. ATP + Deamino-NAD+ + Ammonia <=> AMP + Diphosphate + NAD+ (R00189, EC 6.3.1.5). Catalysed by NAD+ synthase: YQ22_04075.

Reaction sequence 13 (genes listed for only part of it):
(1) Sulfur-carrier protein => Adenylyl-[sulfur-carrier protein]. Reaction R07459. No gene is listed for this step.
(2) Adenylyl-[sulfur-carrier protein] => Thiocarboxy-[sulfur-carrier protein]. Reaction R07461. No gene is listed for this step.
(3) New starting compound: L-Tyrosine => Iminoglycine. L-Tyrosine + S-Adenosyl-L-methionine + Reduced acceptor <=> Iminoglycine + 4-Cresol + 5'-Deoxyadenosine + L-Methionine + Acceptor (R10246, EC 4.1.99.19). Catalysed by 2-iminoacetate synthase: thiH (YQ22_17950).
(4) 1-Deoxy-D-xylulose 5-phosphate + Iminoglycine + Thiocarboxy-[sulfur-carrier protein] => 2-[(2R,5Z)-2-Carboxy-4-methylthiazol-5(2H)-ylidene]ethyl phosphate. 1-Deoxy-D-xylulose 5-phosphate + Iminoglycine + Thiocarboxy-[sulfur-carrier protein] <=> 2-[(2R,5Z)-2-Carboxy-4-methylthiazol-5(2H)-ylidene]ethyl phosphate + Sulfur-carrier protein + 2 H2O (R10247, EC 2.8.1.10). Catalysed by thiazole synthase: YQ22_17955.
(5) 2-[(2R,5Z)-2-Carboxy-4-methylthiazol-5(2H)-ylidene]ethyl phosphate => 2-(2-Carboxy-4-methylthiazol-5-yl)ethyl phosphate. Reaction R09977. No gene is listed for this step.
(6) New starting compound: Aminoimidazole ribotide => 4-Amino-2-methyl-5-(phosphooxymethyl)pyrimidine. Aminoimidazole ribotide + S-Adenosyl-L-methionine <=> 4-Amino-2-methyl-5-(phosphooxymethyl)pyrimidine + 5'-Deoxyadenosine + L-Methionine + Formate + CO (R03472, EC 4.1.99.17). Catalysed by phosphomethylpyrimidine synthase: YQ22_17970.
(7) 4-Amino-2-methyl-5-(phosphooxymethyl)pyrimidine => 4-Amino-5-hydroxymethyl-2-methylpyrimidine diphosphate. ATP + 4-Amino-2-methyl-5-(phosphooxymethyl)pyrimidine <=> ADP + 4-Amino-5-hydroxymethyl-2-methylpyrimidine diphosphate (R04509, EC 2.7.4.7). Catalysed by hydroxymethylpyrimidine/phosphomethylpyrimidine kinase: YQ22_17200.
(8) 4-Amino-5-hydroxymethyl-2-methylpyrimidine diphosphate + 2-(2-Carboxy-4-methylthiazol-5-yl)ethyl phosphate => Thiamin monophosphate. 4-Amino-5-hydroxymethyl-2-methylpyrimidine diphosphate + 2-(2-Carboxy-4-methylthiazol-5-yl)ethyl phosphate <=> Thiamin monophosphate + Diphosphate + CO2 (R10712, EC 2.5.1.3). Catalysed by thiamine-phosphate pyrophosphorylase: YQ22_17210, YQ22_17960, YQ22_17965.
(9) Thiamin monophosphate => Thiamin diphosphate. ATP + Thiamin monophosphate <=> ADP + Thiamin diphosphate (R00617, EC 2.7.4.16). Catalysed by thiamine-monophosphate kinase: YQ22_08790.

Reaction sequence 14:
(1) L-Glutamine => Carbamoyl phosphate. 2 ATP + L-Glutamine + HCO3- + H2O <=> 2 ADP + Orthophosphate + L-Glutamate + Carbamoyl phosphate (R00575, EC 6.3.5.5). Catalysed by carbamoyl-phosphate synthase large subunit: YQ22_00390; carbamoyl-phosphate synthase small subunit: YQ22_11905.
(2) Carbamoyl phosphate => N-Carbamoyl-L-aspartate. Carbamoyl phosphate + L-Aspartate <=> Orthophosphate + N-Carbamoyl-L-aspartate (R01397, EC 2.1.3.2). Catalysed by aspartate carbamoyltransferase catalytic subunit: YQ22_02600.
(3) N-Carbamoyl-L-aspartate => (S)-Dihydroorotate. (S)-Dihydroorotate + H2O <=> N-Carbamoyl-L-aspartate (R01993, EC 3.5.2.3). Catalysed by dihydroorotase: YQ22_06275, YQ22_15460.
(4) (S)-Dihydroorotate => Orotate. (S)-Dihydroorotate + Quinone <=> Orotate + Hydroquinone (R01868, EC 1.3.5.2). Catalysed by dihydroorotate dehydrogenase: YQ22_13340.
(5) Orotate + 5-Phospho-alpha-D-ribose 1-diphosphate => Orotidine 5'-phosphate. Orotidine 5'-phosphate + Diphosphate <=> Orotate + 5-Phospho-alpha-D-ribose 1-diphosphate (R01870, EC 2.4.2.10). Catalysed by orotate phosphoribosyltransferase: YQ22_03435.
(6) Orotidine 5'-phosphate => UMP. Orotidine 5'-phosphate <=> UMP + CO2 (R00965, EC 4.1.1.23). Catalysed by orotidine-5'-phosphate decarboxylase: YQ22_13090.

Reaction sequence 15 (genes listed for only part of it):
(1) L-Valine <=> 3-Methyl-2-oxobutanoic acid. L-Valine + 2-Oxoglutarate <=> 3-Methyl-2-oxobutanoic acid + L-Glutamate (R01214, EC 2.6.1.42). Catalysed by branched-chain amino acid aminotransferase: YQ22_13175.
(2) 3-Methyl-2-oxobutanoic acid => 2-Dehydropantoate. 5,10-Methylenetetrahydrofolate + 3-Methyl-2-oxobutanoic acid + H2O <=> Tetrahydrofolate + 2-Dehydropantoate (R01226, EC 2.1.2.11). Catalysed by 3-methyl-2-oxobutanoate hydroxymethyltransferase: YQ22_18415.
(3) 2-Dehydropantoate => (R)-Pantoate. Reaction R02472. No gene is listed for this step.
(4) New starting compound: L-Aspartate => beta-Alanine. L-Aspartate <=> beta-Alanine + CO2 (R00489, EC 4.1.1.11). Catalysed by aspartate 1-decarboxylase: YQ22_06750.
(5) (R)-Pantoate + beta-Alanine => Pantothenate. ATP + (R)-Pantoate + beta-Alanine <=> AMP + Diphosphate + Pantothenate (R02473, EC 6.3.2.1). Catalysed by pantoate--beta-alanine ligase: YQ22_06745.

Reaction sequence 16 (genes listed for only part of it):
(1) GTP => (8S)-3',8-Cyclo-7,8-dihydroguanosine 5'-triphosphate. GTP + S-Adenosyl-L-methionine + Reduced acceptor <=> (8S)-3',8-Cyclo-7,8-dihydroguanosine 5'-triphosphate + 5'-Deoxyadenosine + L-Methionine + Acceptor (R09394, EC 4.1.99.22). Catalysed by GTP 3',8-cyclase: YQ22_14470.
(2) (8S)-3',8-Cyclo-7,8-dihydroguanosine 5'-triphosphate => Precursor Z. (8S)-3',8-Cyclo-7,8-dihydroguanosine 5'-triphosphate + H2O <=> Precursor Z + Diphosphate (R11372, EC 4.6.1.17). Catalysed by cyclic pyranopterin monophosphate synthase: YQ22_14475.
(3) Precursor Z => Molybdopterin. Precursor Z + 2 Thiocarboxy-[sulfur-carrier protein] <=> Molybdopterin + 2 Sulfur-carrier protein (R09395, EC 2.8.1.12). Catalysed by molybdopterin synthase catalytic subunit: YQ22_14465.
(4) Molybdopterin => Adenylated molybdopterin. Reaction R09726. No gene is listed for this step.
(5) Adenylated molybdopterin => Molybdoenzyme molybdenum cofactor. Adenylated molybdopterin + Molybdate <=> Molybdoenzyme molybdenum cofactor + AMP + H2O (R09735, EC 2.10.1.1). Catalysed by molybdopterin molybdotransferase: YQ22_14495.

Reaction sequence 17 (genes listed for only part of it):
(1) Tetrahydrofolate => 5,10-Methylenetetrahydrofolate. 5,10-Methylenetetrahydrofolate + Glycine + H2O <=> Tetrahydrofolate + L-Serine (R00945, EC 2.1.2.1). Catalysed by glycine hydroxymethyltransferase: glyA (YQ22_18525).
(2) 5,10-Methylenetetrahydrofolate <=> 5,10-Methenyltetrahydrofolate. 5,10-Methylenetetrahydrofolate + NADP+ <=> 5,10-Methenyltetrahydrofolate + NADPH (R01220, EC 1.5.1.5). Catalysed by methylenetetrahydrofolate dehydrogenase (NADP+) / methenyltetrahydrofolate cyclohydrolase: YQ22_11995.
(3) 5,10-Methenyltetrahydrofolate <=> 10-Formyltetrahydrofolate. 5,10-Methenyltetrahydrofolate + H2O <=> 10-Formyltetrahydrofolate + H+ (R01655, EC 3.5.4.9). Catalysed by methylenetetrahydrofolate dehydrogenase (NADP+) / methenyltetrahydrofolate cyclohydrolase: YQ22_11995.
(4) 10-Formyltetrahydrofolate => Tetrahydrofolate. Reaction R00943. No gene is listed for this step.

Further reactions:
  2-Methoxy-6-all-trans-polyprenyl-1,4-benzoquinol => 5-Methoxy-2-methyl-3-(all-trans-polyprenyl)benzene-1,4-diol. S-Adenosyl-L-methionine + 2-Methoxy-6-all-trans-polyprenyl-1,4-benzoquinol <=> S-Adenosyl-L-homocysteine + 5-Methoxy-2-methyl-3-(all-trans-polyprenyl)benzene-1,4-diol (R09737, EC 2.1.1.201). Catalysed by demethylmenaquinone methyltransferase / 2-methoxy-6-polyprenyl-1,4-benzoquinol methylase: YQ22_03845.
  Cob(II)yrinate a,c diamide => Adenosyl cobyrinate a,c diamide. 2 ATP + 2 Cob(II)yrinate a,c diamide + [Reduced NADPH---hemoprotein reductase] <=> 2 Triphosphate + 2 Adenosyl cobyrinate a,c diamide + [Oxidized NADPH---hemoprotein reductase] (R12184, EC 2.5.1.17). Catalysed by cob(I)alamin adenosyltransferase: YQ22_13730.
  Coproporphyrin III => Fe-coproporphyrin III. Fe-coproporphyrin III + 2 H+ <=> Coproporphyrin III + Fe2+ (R11329, EC 4.99.1.9). Catalysed by protoporphyrin/coproporphyrin ferrochelatase: YQ22_09030.
  D-Fructose 6-phosphate => D-Mannose 6-phosphate. D-Mannose 6-phosphate <=> D-Fructose 6-phosphate (R00772, EC 5.3.1.8). Catalysed by mannose-6-phosphate isomerase: YQ22_03125, YQ22_05115.
  UDP-glucose => UDP-glucuronate. UDP-glucose + H2O + 2 NAD+ <=> UDP-glucuronate + 2 NADH + 2 H+ (R00286, EC 1.1.1.22). Catalysed by UDPglucose 6-dehydrogenase: YQ22_14985.
  L-Gulonate => L-Gulono-1,4-lactone. L-Gulono-1,4-lactone + H2O <=> L-Gulonate (R02933, EC 3.1.1.17). Catalysed by gluconolactonase: YQ22_13570.
  2-Oxo-3-hydroxy-4-phosphobutanoate <=> O-Phospho-4-hydroxy-L-threonine. O-Phospho-4-hydroxy-L-threonine + 2-Oxoglutarate <=> 2-Oxo-3-hydroxy-4-phosphobutanoate + L-Glutamate (R05085, EC 2.6.1.52). Catalysed by phosphoserine aminotransferase: YQ22_16690.
  3-Amino-2-oxopropyl phosphate => Pyridoxine phosphate. 3-Amino-2-oxopropyl phosphate + 1-Deoxy-D-xylulose 5-phosphate <=> Pyridoxine phosphate + Orthophosphate + 2 H2O (R05838, EC 2.6.99.2). Catalysed by pyridoxine 5-phosphate synthase: YQ22_11405.
  Pyridoxine phosphate => Pyridoxal phosphate. Pyridoxine phosphate + Oxygen <=> Hydrogen peroxide + Pyridoxal phosphate (R00278, EC 1.4.3.5). Catalysed by pyridoxamine 5'-phosphate oxidase: YQ22_02585, YQ22_02920.
  Thiamin monophosphate => Thiamine. Thiamin monophosphate + H2O <=> Thiamine + Orthophosphate (R02135, EC 3.1.3.1). Catalysed by alkaline phosphatase: YQ22_12180, YQ22_12205.
  8-Amino-7-(carboxyamino)nonanoate => Dethiobiotin. 8-Amino-7-(carboxyamino)nonanoate + ATP <=> Dethiobiotin + ADP + Orthophosphate (R12934, EC 6.3.3.3). Catalysed by dethiobiotin synthetase: YQ22_06660.
  Chorismate => 4-Amino-4-deoxychorismate. Chorismate + L-Glutamine <=> 4-Amino-4-deoxychorismate + L-Glutamate (R01716, EC 2.6.1.85). Catalysed by para-aminobenzoate synthetase component I: YQ22_04330.
  4-Amino-4-deoxychorismate => 4-Aminobenzoate. 4-Amino-4-deoxychorismate <=> 4-Aminobenzoate + Pyruvate (R05553, EC 4.1.3.38). Catalysed by 4-amino-4-deoxychorismate lyase: YQ22_04335.
  Phylloquinone => Phylloquinol. Phylloquinone + NADH + H+ <=> Phylloquinol + NAD+ (R03816, EC 1.6.5.2). Catalysed by NAD(P)H dehydrogenase (quinone): YQ22_17255.
  Heme => Heme O. Heme + H2O + trans,trans-Farnesyl diphosphate <=> Heme O + Diphosphate (R07411, EC 2.5.1.141). Catalysed by heme o synthase: YQ22_11165.
  Heme O => Heme A. Heme O + H2O + 2 Acceptor <=> Heme A + 2 Reduced acceptor (R07412, EC 1.17.99.9). Catalysed by heme a synthase: YQ22_13490.
  GTP => 7,8-Dihydroneopterin 3'-triphosphate. GTP + H2O <=> 7,8-Dihydroneopterin 3'-triphosphate + Formate (R00424, EC 3.5.4.16). Catalysed by GTP cyclohydrolase IA: YQ22_12740, YQ22_16635, YQ22_17890.
  7,8-Dihydroneopterin 3'-triphosphate => 6-Pyruvoyltetrahydropterin. 7,8-Dihydroneopterin 3'-triphosphate <=> 6-Pyruvoyltetrahydropterin + Triphosphate (R04286, EC 4.2.3.12). Catalysed by 6-pyruvoyltetrahydropterin/6-carboxytetrahydropterin synthase: YQ22_03130, YQ22_07440.
  4-Methyl-5-(2-phosphooxyethyl)thiazole + 4-Amino-5-hydroxymethyl-2-methylpyrimidine diphosphate => Thiamin monophosphate. 4-Amino-5-hydroxymethyl-2-methylpyrimidine diphosphate + 4-Methyl-5-(2-phosphooxyethyl)thiazole <=> Diphosphate + Thiamin monophosphate (R03223, EC 2.5.1.3). Catalysed by thiamine-phosphate pyrophosphorylase: YQ22_17210, YQ22_17960, YQ22_17965.
  Menaquinone => Menaquinol. Menaquinone + H+ + NADH <=> Menaquinol + NAD+ (R02964, EC 1.6.5.2). Catalysed by NAD(P)H dehydrogenase (quinone): YQ22_17255.
  NAD+ => NADP+. ATP + NAD+ <=> ADP + NADP+ (R00104, EC 2.7.1.23). Catalysed by NAD+ kinase: ppnK (YQ22_11415).
  Dihydrofolate <=> Folate. Dihydrofolate + NAD+ <=> Folate + NADH + H+ (R02235, EC 1.5.1.3). Catalysed by dihydrofolate reductase: YQ22_04420.
  Folate => Tetrahydrofolate. Tetrahydrofolate + 2 NAD+ <=> Folate + 2 NADH + 2 H+ (R00937, EC 1.5.1.3). Catalysed by dihydrofolate reductase: YQ22_04420.
  Tetrahydrofolate <=> THF-L-glutamate. ATP + Tetrahydrofolate + L-Glutamate <=> ADP + Orthophosphate + THF-L-glutamate (R00942, EC 6.3.2.17). Catalysed by dihydrofolate synthase / folylpolyglutamate synthase: YQ22_04550.
  Folate => Tetrahydrofolate. Tetrahydrofolate + 2 NADP+ <=> Folate + 2 NADPH + 2 H+ (R00940, EC 1.5.1.3). Catalysed by dihydrofolate reductase: YQ22_04420.
  Dihydrofolate <=> Folate. Dihydrofolate + NADP+ <=> Folate + NADPH + H+ (R02236, EC 1.5.1.3). Catalysed by dihydrofolate reductase: YQ22_04420.
  UDP-glucuronate <=> UDP-D-galacturonate (R01385, EC 5.1.3.6). Catalysed by UDP-glucuronate 4-epimerase: YQ22_14980.
  Thiamine => 5-(2-Hydroxyethyl)-4-methylthiazole + 4-Amino-5-hydroxymethyl-2-methylpyrimidine. Thiamine + H2O <=> 4-Amino-5-hydroxymethyl-2-methylpyrimidine + 5-(2-Hydroxyethyl)-4-methylthiazole + H+ (R02133, EC 3.5.99.2). Catalysed by thiaminase (transcriptional activator TenA): YQ22_17205.
  4-Amino-5-hydroxymethyl-2-methylpyrimidine => 4-Amino-2-methyl-5-(phosphooxymethyl)pyrimidine. ATP + 4-Amino-5-hydroxymethyl-2-methylpyrimidine <=> ADP + 4-Amino-2-methyl-5-(phosphooxymethyl)pyrimidine (R03471, EC 2.7.1.49). Catalysed by hydroxymethylpyrimidine/phosphomethylpyrimidine kinase: YQ22_17200.
  5-(2-Hydroxyethyl)-4-methylthiazole => 4-Methyl-5-(2-phosphooxyethyl)thiazole. ATP + 5-(2-Hydroxyethyl)-4-methylthiazole <=> ADP + 4-Methyl-5-(2-phosphooxyethyl)thiazole (R04448, EC 2.7.1.50). Catalysed by hydroxyethylthiazole kinase: YQ22_17215.
  Enzyme N6-(dihydrolipoyl)lysine <=> Enzyme N6-(lipoyl)lysine. Enzyme N6-(dihydrolipoyl)lysine + NAD+ <=> Enzyme N6-(lipoyl)lysine + NADH + H+ (R07618, EC 1.8.1.4). Catalysed by dihydrolipoyl dehydrogenase: YQ22_02710, YQ22_15735.
  L-Methionine => S-Adenosyl-L-methionine. Orthophosphate + Diphosphate + S-Adenosyl-L-methionine <=> ATP + L-Methionine + H2O (R00177, EC 2.5.1.6). Catalysed by S-adenosylmethionine synthetase: YQ22_04310.
  Cob(I)alamin => Cobamide coenzyme. ATP + Cob(I)alamin <=> Triphosphate + Cobamide coenzyme (R01492, EC 2.5.1.17). Catalysed by cob(I)alamin adenosyltransferase: YQ22_13730.
  3-(4-Hydroxyphenyl)pyruvate => Homogentisate. 3-(4-Hydroxyphenyl)pyruvate + Oxygen <=> Homogentisate + CO2 (R02521, EC 1.13.11.27). Catalysed by 4-hydroxyphenylpyruvate dioxygenase: YQ22_05220.
  L-Cysteine => [Enzyme]-S-sulfanylcysteine. [Enzyme]-cysteine + L-Cysteine <=> [Enzyme]-S-sulfanylcysteine + L-Alanine (R07460, EC 2.8.1.7). Catalysed by cysteine desulfurase: YQ22_14330.
  7,8-Dihydrobiopterin => Tetrahydrobiopterin. Tetrahydrobiopterin + NADP+ <=> 7,8-Dihydrobiopterin + NADPH + H+ (R11765, EC 1.5.1.3). Catalysed by dihydrofolate reductase: YQ22_04420.
  THF-polyglutamate <=> THF-polyglutamate. ATP + THF-polyglutamate(n) + L-Glutamate <=> ADP + Orthophosphate + THF-polyglutamate(n+1) (R04241, EC 6.3.2.17). Catalysed by dihydrofolate synthase / folylpolyglutamate synthase: YQ22_04550.

The pathway described above: Biosynthesis of cofactors - Maribacter sp. 1_2014MBL_MicDiv
KEGG pathway marm01240
Class: Pathway map

Modules complete in this genome:
  Adenine ribonucleotide biosynthesis, IMP => ADP,ATP (M00049)
  Pyrimidine ribonucleotide biosynthesis, UMP => UDP/UTP,CDP/CTP (M00052)
  Coenzyme A biosynthesis, pantothenate => CoA (M00120)
  Heme biosynthesis, plants and bacteria, glutamate => heme (M00121)
  Biotin biosynthesis, pimeloyl-ACP/CoA => biotin (M00123)
  Lipoic acid biosynthesis, plants and bacteria, octanoyl-ACP => dihydrolipoyl-E2/H (M00881)
